One subsystem of EMBL GEMs Veillonella parvula DSM 2008, a genome-scale metabolic model of Veillonella parvula DSM 2008: 16 reactions and 11 genes.
The model file names no subsystems; reactions are grouped by the subsystem or pathway that their identifiers have in BiGG, VMH, KEGG or MetaCyc, so a group may be only a fragment of its pathway.

1. Acetolactate synthase, EC 2.2.1.6
   H+ + 2 Pyruvate → (S)-2-Acetolactate + CO2  (cytosol)
   Genes: ilvN [WP_004695208_1] and ilvB [WP_012864743_1]

2. Ketol-acid reductoisomerase (2,3-dihydroxy-3-methylbutanoate), EC 1.1.1.86
   (R)-2,3-Dihydroxy-3-methylbutanoate + Nicotinamide adenine dinucleotide phosphate ⇌ (S)-2-Acetolactate + H+ + Nicotinamide adenine dinucleotide phosphate - reduced  (cytosol)
   Genes: ilvC [WP_004695212_1]

3. Dihydroxy-acid dehydratase (2,3-dihydroxy-3-methylbutanoate), EC 4.2.1.9
   (R)-2,3-Dihydroxy-3-methylbutanoate → 3-Methyl-2-oxobutanoate + H2O  (cytosol)
   Genes: ilvD [WP_012864744_1]

4. 2-isopropylmalate synthase, EC 2.3.3.13
   3-Methyl-2-oxobutanoate + Acetyl-CoA + H2O → 3-Carboxy-3-hydroxy-4-methylpentanoate + Coenzyme A + H+  (cytosol)
   Genes: CKV63_RS00470 [WP_012863700_1]

5. 2-isopropylmalate hydratase, EC 4.2.1.33
   2-Isopropylmaleate + H2O ⇌ 3-Carboxy-3-hydroxy-4-methylpentanoate  (cytosol)
   Genes: CKV63_RS00480 [WP_008603290_1] and leuC [WP_012863701_1]

6. Valine transaminase, EC 2.6.1.6
   2-Oxoglutarate + L-Valine ⇌ 3-Methyl-2-oxobutanoate + L-Glutamate  (cytosol)
   Genes: CKV63_RS03795 [WP_012864224_1]

7. Isoleucine transaminase, EC 2.6.1.42
   2-Oxoglutarate + L-Isoleucine ⇌ (S)-3-Methyl-2-oxopentanoate + L-Glutamate  (cytosol)
   Genes: CKV63_RS03795 [WP_012864224_1]

8. Leucine transaminase, EC 2.6.1.67
   2-Oxoglutarate + L-Leucine ⇌ 4-Methyl-2-oxopentanoate + L-Glutamate  (cytosol)
   Genes: CKV63_RS03795 [WP_012864224_1]

9. Leucine transaminase (irreversible), EC 2.6.1.67
   4-Methyl-2-oxopentanoate + L-Glutamate → 2-Oxoglutarate + L-Leucine  (cytosol)
   Genes: CKV63_RS05630 [WP_012864505_1]

10. 3-isopropylmalate dehydrogenase, EC 1.1.1.85
   3-Carboxy-2-hydroxy-4-methylpentanoate + Nicotinamide adenine dinucleotide → 3-Carboxy-4-methyl-2-oxopentanoate + H+ + Nicotinamide adenine dinucleotide - reduced  (cytosol)
   Genes: leuB [WP_012863702_1]

11. 2-Oxo-4-methyl-3-carboxypentanoate decarboxylation, EC 1.1.1.85
   3-Carboxy-4-methyl-2-oxopentanoate + H+ → 4-Methyl-2-oxopentanoate + CO2  (cytosol)
   Genes: leuB [WP_012863702_1] (can also be spontaneous)

12. 3-isopropylmalate dehydratase, EC 4.2.1.33
   3-Carboxy-2-hydroxy-4-methylpentanoate ⇌ 2-Isopropylmaleate + H2O  (cytosol)
   Genes: CKV63_RS00480 [WP_008603290_1] and leuC [WP_012863701_1]

13. L-threonine deaminase, EC 4.3.1.19
   L-Threonine → 2-Oxobutanoate + Ammonium  (cytosol)
   Genes: ilvA [WP_004696872_1]

14. 2-aceto-2-hydroxybutanoate synthase, EC 2.2.1.6
   2-Oxobutanoate + H+ + Pyruvate → (S)-2-Aceto-2-hydroxybutanoate + CO2  (cytosol)
   Genes: ilvN [WP_004695208_1] and ilvB [WP_012864743_1]

15. Ketol-acid reductoisomerase (2-Acetolactate), EC 1.1.1.86
   (S)-2-Aceto-2-hydroxybutanoate + H+ + Nicotinamide adenine dinucleotide phosphate - reduced ⇌ (R)-2,3-Dihydroxy-3-methylpentanoate + Nicotinamide adenine dinucleotide phosphate  (cytosol)
   Genes: ilvC [WP_004695212_1]

16. Dihydroxy-acid dehydratase (2,3-dihydroxy-3-methylpentanoate), EC 4.2.1.9
   (R)-2,3-Dihydroxy-3-methylpentanoate → (S)-3-Methyl-2-oxopentanoate + H2O  (cytosol)
   Genes: ilvD [WP_012864744_1]

Subsystem: Valine, leucine, and isoleucine metabolism